One subsystem of AGORA2 Streptococcus constellatus subsp constellatus SK53, a genome-scale metabolic model of Streptococcus constellatus subsp constellatus SK53, version 2.01: 8 reactions and 8 genes.

1. Fucokinase, EC 2.7.1.52
   ATP + L-fucose -> ADP + L-Fucose 1-phosphate + H+  (cytosol)
   Genes: g.24158.CDS.1522
   MetaNetX MNXR99595

2. Mannose-6-Phosphate Isomerase, EC 5.3.1.8
   D-Mannose 6-phosphate <-> D-Fructose 6-phosphate  (cytosol)
   Genes: g.24158.CDS.1638
   KEGG R01819; MetaNetX MNXR101382

3. UTP:D-Fructose-6-Phosphate 1-Phosphotransferase
   D-Fructose 6-phosphate + UTP -> D-Fructose 1,6-bisphosphate + H+ + UDP  (cytosol)
   Genes: g.24158.CDS.734
   MetaNetX MNXR105312

4. xylose isomerase, EC 5.3.1.5
   D-glucose <-> D-Fructose  (cytosol)
   Genes: g.24158.CDS.682
   MetaNetX MNXR93649

5. Hexokinase (D-Fructose:ATP), EC 2.7.1.1, 2.7.1.4
   ATP + D-Fructose -> ADP + D-Fructose 6-phosphate + H+  (cytosol)
   Genes: g.24158.CDS.1239
   KEGG R00867; MetaNetX MNXR100614

6. Ketohexokinase, EC 2.7.1.3
   ATP + D-Fructose -> ADP + D-Fructose 1-phosphate + H+  (cytosol)
   Genes: g.24158.CDS.192
   Rhea 18148; KEGG R00866; MetaNetX MNXR100936

7. D-Fructose 1-Phosphate D-Glyceraldehyde-3-Phosphate-Lyase, EC 4.1.2.13
   D-Fructose 1-phosphate <-> Dihydroxyacetone phosphate + D-Glyceraldehyde  (cytosol)
   Genes: g.24158.CDS.1597
   Rhea 30854; KEGG R02568; MetaNetX MNXR99460

8. Triokinase, EC 2.7.1.28
   ATP + D-Glyceraldehyde -> ADP + Glyceraldehyde 3-phosphate + H+  (cytosol)
   Genes: g.24158.CDS.1173
   KEGG R01059; MetaNetX MNXR104940

Genes: g.24158.CDS.1597, g.24158.CDS.1522, g.24158.CDS.1239, g.24158.CDS.192, g.24158.CDS.1638, g.24158.CDS.1173, g.24158.CDS.682, g.24158.CDS.734

Subsystem: Fructose and mannose metabolism